One subsystem of YL2 (AGStecher/OMM12-Resource), a genome-scale metabolic model of Bifidobacterium animalis: 16 reactions and 6 genes.

1. L-Leucine:2-oxoglutarate aminotransferase, EC 2.6.1.42
   2-Oxoglutarate + L-Leucine <-> L-Glutamate + 4MOP  (cytosol)
   Genes: QQQ90112_1
   KEGG R01090; MetaNetX MNXR96229

2. L-Valine:2-oxoglutarate aminotransferase, EC 2.6.1.42
   2-Oxoglutarate + L-Valine <-> L-Glutamate + 3-Methyl-2-oxobutanoate  (cytosol)
   Genes: QQQ90112_1
   KEGG R01214; MetaNetX MNXR96230

3. L-Isoleucine:2-oxoglutarate aminotransferase, EC 2.6.1.42
   2-Oxoglutarate + L-Isoleucine <-> L-Glutamate + 3MOP  (cytosol)
   Genes: QQQ90112_1
   KEGG R02199; MetaNetX MNXR96228

4. 2,3-Dihydroxy-3-methylbutanoate hydro-lyase, EC 4.2.1.9
   2,3-Dihydroxy-isovalerate -> H2O + 3-Methyl-2-oxobutanoate  (cytosol)
   Genes: QQQ90330_1
   KEGG R01209; MetaNetX MNXR106867

5. (R)-2-Methylmalate hydro-lyase, EC 4.2.1.35
   D-Citramalate <-> H2O + Citraconate  (cytosol)
   Genes: QQQ89761_1 and QQQ89762_1
   KEGG R03896; MetaNetX MNXR108509

6. (R)-2,3-Dihydroxy-3-methylbutanoate hydro-lyase, EC 4.2.1.9
   (2R)-2,3-dihydroxy-3-methylbutanoate -> H2O + 3-Methyl-2-oxobutanoate  (cytosol)
   Genes: QQQ90330_1

7. pyruvate:pyruvate acetaldehydetransferase (decarboxylating), EC 2.2.1.6, 4.1.3.18
   2 Pyruvate + H+ -> CO2 + ALCTT  (cytosol)
   Genes: QQQ89793_1
   KEGG R00006; MetaNetX MNXR106335

8. 2-Acetolactate pyruvate-lyase (carboxylating), EC 2.2.1.6, 4.1.3.18
   ALCTT + TPP <-> Pyruvate + 2-Hydroxyethyl-ThPP  (cytosol)
   Genes: QQQ89793_1
   KEGG R03050; MetaNetX MNXR107912

9. pyruvate:thiamin diphosphate acetaldehydetransferase (decarboxylating), EC 2.2.1.6, 4.1.3.18
   Pyruvate + H+ + TPP -> CO2 + 2-Hydroxyethyl-ThPP  (cytosol)
   Genes: QQQ89793_1
   KEGG R00014; MetaNetX MNXR102428

10. (S)-2-Aceto-2-hydroxybutanoate pyruvate-lyase (carboxylating), EC 2.2.1.6, 4.1.3.18
   2-Hydroxyethyl-ThPP + 2-Oxobutyrate <-> TPP + 2-Aceto-2-hydroxybutanoate  (cytosol)
   Genes: QQQ89793_1

11. (S)-2-Acetolactate pyruvate-lyase (carboxylating), EC 2.2.1.6, 4.1.3.18
   TPP + (2S)-2-hydroxy-2-methyl-3-oxobutanoate <-> Pyruvate + 2-Hydroxyethyl-ThPP  (cytosol)
   Genes: QQQ89793_1

12. pyruvate:2-oxobutanoate acetaldehydetransferase (decarboxylating), EC 2.2.1.6, 4.1.3.18
   Pyruvate + H+ + 2-Oxobutyrate -> CO2 + 2-Aceto-2-hydroxybutanoate  (cytosol)
   Genes: QQQ89793_1

13. ketol-acid reductoisomerase (2-Acetolactate), EC 1.1.1.86, 1.1.1.89
   H+ + NADPH + 2-Aceto-2-hydroxybutanoate <-> NADP + 2,3-Dihydroxy-3-methylvalerate  (cytosol)
   Genes: QQQ89668_1

14. (R)-2,3-Dihydroxy-3-methylpentanoate hydro-lyase, EC 4.2.1.9
   2,3-Dihydroxy-3-methylvalerate -> H2O + 3MOP  (cytosol)
   Genes: QQQ90330_1

15. dihydroxy-acid dehydratase (2,3-dihydroxy-3-methylpentanoate), EC 4.2.1.9
   2,3-Dihydroxy-3-methylvalerate -> H2O + (R)-2-Oxo-3-methylpentanoate  (cytosol)
   Genes: QQQ90330_1

16. pyruvate:pyruvate acetaldehydetransferase (decarboxylating), EC 2.2.1.6, 4.1.3.18
   2 Pyruvate + H+ -> CO2 + (2S)-2-hydroxy-2-methyl-3-oxobutanoate  (cytosol)
   Genes: QQQ89793_1

Subsystem: L-isoleucine biosynthesis II